Tropane, piperidine and pyridine alkaloid biosynthesis in Lactobacillus rhamnosus ATCC 8530
Subsystem of Path2Models BMID000000142550, a genome-scale metabolic model of Lactobacillus rhamnosus ATCC 8530. It holds 2 reactions and 2 genes.
The model assigns no subsystems; reactions are grouped by the KEGG pathway of their KEGG reaction, so a group may be only a fragment of its pathway. Arrows are two-way because the pipeline did not curate directions.

1. L-Phenylalanine:2-oxoglutarate aminotransferase (MNXR32168_i), EC 2.6.1.1, 2.6.1.24, 2.6.1.42, 2.6.1.5, 2.6.1.57, 2.6.1.58, 2.6.1.60, 2.6.1.7, 2.6.1.9
   2-oxoglutarate + L-phenylalanine ⇌ keto-phenylpyruvate + L-glutamate  (intracellular)
   Genes: LRHK_1435 or LRHK_1446

2. L-phenylalanine:pyruvate aminotransferase (MNXR8072_i), EC 2.6.1.58
   pyruvate + L-phenylalanine ⇌ keto-phenylpyruvate + L-alanine zwitterion  (intracellular)
   Genes: LRHK_1435 or LRHK_1446